1196178.3 (emmamglass/PATHGENN): Glycerolipid metabolism
Organism: Listeria monocytogenes serotype 1/2a str. 98-2035
8 reactions and 18 genes.
The model file names no subsystems; reactions are grouped by the subsystem or pathway that their identifiers have in BiGG, VMH, KEGG or MetaCyc, so a group may be only a fragment of its pathway.
Gene identifiers with a prefix, such as coh:EAV92_22245, appear to be sequence matches in KEGG and can belong to other species.

1. Phosphatidylglycerol:Membrane-Derived-Oligosaccharide-D-Glucose Glycerophosphotransferase (rxn06850_c), EC 2.7.8.20
   Diglucosyl-diacylglycerol + Phosphatidylglycerol <=> Glycerophosphoglycoglycerolipid + 1,2-Diacyl-sn-glycerol  (cytosol)
   Genes: coh:EAV92_22245 or lmo:lmo0927 or orn:DV701_17895

2. Diacylglycerol Acylhydrolase (rxn15536_c), EC 3.1.1.3, 3.1.1.79
   H2O + 1,2-Diacyl-sn-glycerol <=> Carboxylic acid + H+ + Glyceride  (cytosol)
   Genes: rhs:A3Q41_00942

3. Monoacylglycerol Acylhydrolase (rxn15667_c), EC 3.1.1.23, 3.1.1.79
   Glyceride + H2O <=> Carboxylic acid + H+ + Glycerol  (cytosol)
   Genes: nwa:Nwat_1245 or thb:N186_08475 or ttz:FHG85_12130 or spik:EXU85_12640 or rhs:A3Q41_01757

4. Glycerol:Nad+ 2-Oxidoreductase (rxn00762_c), EC 1.1.1.6
   NAD + Glycerol <=> NADH + H+ + Glycerone  (cytosol)
   Genes: lmo:lmo0344 or tfr:BR63_18785

5. ATP:glycerol 3-phosphotransferase (rxn00615_c), EC 2.7.1.30
   ATP + Glycerol <=> ADP + H+ + Glycerol-3-phosphate  (cytosol)
   Genes: lmo:lmo1538 or lmn:LM5578_1116

6. ATP:1,2-diacylglycerol 3-phosphotransferase (rxn06139_c), EC 2.7.1.107
   ATP + 1,2-Diacyl-sn-glycerol <=> ADP + H+ + 1,2-diacyl-sn-glycerol 3-phosphate  (cytosol)
   Genes: lmo:lmo1753 or bcy:Bcer98_0300 or apr:Apre_0330 or bmur:ABE28_001040

7. UDPglucose:1,2-diacylglycerol 3-D-glucosyltransferase (rxn06219_c), EC 2.4.1.157, 2.4.1.336
   UDP-glucose + 1,2-Diacyl-sn-glycerol <=> Glcbeta1->3acyl2Gro + UDP  (cytosol)
   Genes: gob:Gobs_4704

8. Triacylglycerol acylhydrolase (rxn15315_c), EC 3.1.1.3
   Triglyceride + H2O <=> 1,2-Diacyl-sn-glycerol + Fatty acid + H+  (cytosol)
   Genes: rhs:A3Q41_00942